Glycolysis / Gluconeogenesis in an organism or community that the file does not name
Subsystem of Automatically generated model for Zebrafish-Muscle-wt - Zebrafish-Muscle-wt (SimonLammmm/ad-pd-retinoid), a genome-scale metabolic model of an organism or community that the file does not name. It holds 29 reactions.
The model file names no subsystems; reactions are grouped by the subsystem or pathway that their identifiers have in BiGG, VMH, KEGG or MetaCyc, so a group may be only a fragment of its pathway.

1. pyruvate:NAD+ 2-oxidoreductase (CoA-acetylating); [mitochondria], EC 2.3.1.12, 1.8.1.4, 1.2.4.1
   NAD+ + CoA + Pyruvate => NADH + CO2 + Acetyl-CoA + H+  (mitochondrial matrix)
   KEGG R00209

2. ATP:D-glucose 6-phosphotransferase [mitochondrial outer membrane], EC 2.7.1.1, 2.7.1.2
   ATP + D-glucose => ADP + H+ + D-Glucose 6-phosphate  (cytoplasm)
   KEGG R00299

3. alpha-D-Glucose 6-phosphate ketol-isomerase [cytosol], EC 5.3.1.9
   D-Glucose 6-phosphate <=> D-Fructose 6-phosphate  (cytoplasm)
   KEGG R02740

4. ATP:D-fructose-6-phosphate 1-phosphotransferase [cytosol], EC 2.7.1.11
   ATP + D-Fructose 6-phosphate => ADP + D-Fructose 1,6-bisphosphate  (cytoplasm)
   KEGG R04779

5. D-Fructose-1,6-bisphosphate 1-phosphohydrolase [cytosol], EC 3.1.3.11
   H2O + D-Fructose 1,6-bisphosphate => Phosphate + D-Fructose 6-phosphate  (cytoplasm)
   KEGG R00762

6. D-fructose-1,6-bisphosphate D-glyceraldehyde-3-phosphate-lyase (glycerone-phosphate-forming) [cytosol], EC 4.1.2.13
   Dihydroxyacetone phosphate + Glyceraldehyde 3-phosphate <=> D-Fructose 1,6-bisphosphate  (cytoplasm)
   KEGG R01068

7. GTP:oxaloacetate carboxy-lyase (adding GTP;phosphoenolpyruvate-forming); [cytosol], EC 4.1.1.32
   Oxaloacetate + GTP => CO2 + GDP + Phosphoenolpyruvate  (cytoplasm)
   KEGG R00431

8. ATP:pyruvate 2-O-phosphotransferase [cytosol], EC 2.7.1.40
   ADP + Phosphoenolpyruvate + H+ => ATP + Pyruvate  (cytoplasm)
   KEGG R00200

9. (S)-Lactate:NAD+ oxidoreductase [cytosol], EC 1.1.1.27
   NAD+ + L-Lactate <=> NADH + Pyruvate + H+  (cytoplasm)
   KEGG R00703

10. 2-phospho-D-glycerate hydro-lyase (phosphoenolpyruvate-forming) [cytosol], EC 4.2.1.11
   D-Glycerate 2-phosphate <=> H2O + Phosphoenolpyruvate  (cytoplasm)
   KEGG R00658

11. GTP:oxaloacetate carboxy-lyase (adding GTP;phosphoenolpyruvate-forming); [mitochondria], EC 4.1.1.32
   Oxaloacetate + GTP => CO2 + GDP + Phosphoenolpyruvate  (mitochondrial matrix)
   KEGG R00431

12. Acetaldehyde:NAD+ oxidoreductase [mitochondria], EC 1.2.1.3
   H2O + NAD+ + Acetaldehyde => NADH + Acetate + H+  (mitochondrial matrix)
   KEGG R00710

13. ITP:oxaloacetate carboxy-lyase (adding ITP; phosphoenolpyruvate-forming); [mitochondria], EC 4.1.1.32
   Oxaloacetate + ITP => CO2 + Phosphoenolpyruvate + IDP  (mitochondrial matrix)
   KEGG R00726

14. 2-Phospho-D-glycerate 2,3-phosphomutase [cytosol], EC 5.4.2.1
   D-Glycerate 2-phosphate <=> 3-Phospho-D-glycerate  (cytoplasm)
   KEGG R01518

15. ATP:3-phospho-D-glycerate 1-phosphotransferase [cytosol], EC 2.7.2.3
   ATP + 3-Phospho-D-glycerate <=> ADP + 3-Phospho-D-glyceroyl phosphate  (cytoplasm)
   KEGG R01512

16. D-glyceraldehyde-3-phosphate:NAD+ oxidoreductase (phosphorylating) [cytosol], EC 1.2.1.12
   NAD+ + Phosphate + Glyceraldehyde 3-phosphate <=> NADH + H+ + 3-Phospho-D-glyceroyl phosphate  (cytoplasm)
   KEGG R01061

17. 3-phospho-D-glycerate 1,2-phosphomutase [cytosol], EC 5.4.2.1
   3-Phospho-D-glyceroyl phosphate <=> 2,3-Bisphospho-D-glycerate  (cytoplasm)
   KEGG R01662

18. 2,3-bisphospho-D-glycerate 2-phosphohydrolase [cytosol], EC 3.1.3.13
   H2O + 2,3-Bisphospho-D-glycerate => Phosphate + 3-Phospho-D-glycerate  (cytoplasm)
   KEGG R01516

19. D-Glucose 1-epimerase [cytosol], EC 5.1.3.3
   D-glucose <=> Beta D-glucose  (cytoplasm)
   KEGG R01602

20. ATP:beta-D-glucose 6-phosphotransferase [mitochondrial outer membrane], EC 2.7.1.1, 2.7.1.2
   ATP + Beta D-glucose => ADP + Beta D glucose 6 phosphate C6H11O9P  (cytoplasm)
   KEGG R01600

21. beta-D-Glucose 6-phosphate ketol-isomerase [cytosol], EC 5.3.1.9
   Beta D glucose 6 phosphate C6H11O9P <=> Beta-D-Fructose 6-phosphate  (cytoplasm)
   KEGG R03321

22. alpha-D-Glucose 6-phosphate ketol-isomerase [cytosol], EC 5.3.1.9
   Alpha-D-glucose 6 phosphate <=> Beta-D-Fructose 6-phosphate  (cytoplasm)
   KEGG R02740

23. ATP:D-fructose-6-phosphate 1-phosphotransferase [cytosol], EC 2.7.1.11
   ATP + Beta-D-Fructose 6-phosphate => ADP + Beta-D-Fructose 1,6-bisphosphate  (cytoplasm)
   KEGG R04779

24. beta-D-fructose-1,6-bisphosphate D-glyceraldehyde-3-phosphate-lyase (glycerone-phosphate-forming) [cytosol], EC 4.1.2.13
   Beta-D-Fructose 1,6-bisphosphate <=> Dihydroxyacetone phosphate + Glyceraldehyde 3-phosphate  (cytoplasm)
   KEGG R01070

25. D-glyceraldehyde-3-phosphate aldose-ketose-isomerase [cytosol], EC 5.3.1.1
   Glyceraldehyde 3-phosphate <=> Dihydroxyacetone phosphate  (cytoplasm)
   KEGG R01015

26. ATP:D-fructose-6-phosphate 1-phosphotransferase [plasma membrane], EC 2.7.1.11
   ATP + Beta-D-Fructose 6-phosphate => ADP + Beta-D-Fructose 1,6-bisphosphate  (cytoplasm)
   KEGG R04779

27. ATP:alpha-D-glucose 6-phosphotransferase [mitochondrial outer membrane], EC 2.7.1.1, 2.7.1.2
   ATP + D-glucose => ADP + Alpha-D-glucose 6 phosphate  (cytoplasm)
   KEGG R01786

28. pyruvate dehydrogenase E1 component alpha subunit, chloroplast [mitochondria], EC 1.2.4.1
   2-(alpha-Hydroxyethyl)thiamine diphosphate + Lipoamide-E => Thiamine diphosphate + S-Acetyldihydrolipoamide-E  (mitochondrial matrix)
   KEGG R03270

29. acetyl-CoA:enzyme N6-(dihydrolipoyl)lysine S-acetyltransferase [mitochondria], EC 2.3.1.12
   CoA + S-Acetyldihydrolipoamide-E => Acetyl-CoA + Dihydrolipoamide-E  (mitochondrial matrix)
   KEGG R02569